Cardiolipin Biosynthesis CL(10:0/13:0/17:0/i-18:0) (SMP0598913)

Organism: Rattus norvegicus
Category: Metabolite Pathway / Metabolic
Propagated by homology from SMP0177077

Description
Cardiolipin (CL) is an important component of the inner mitochondrial membrane where it constitutes about 20% of the total lipid composition. It is essential for the optimal function of numerous enzymes that are involved in mitochondrial energy metabolism (Wikipedia). Cardiolipin biosynthesis occurs mainly in the mitochondria, but there also exists an alternative synthesis route for CDP-diacylglycerol that takes place in the endoplasmic reticulum. This second route may supplement this pathway. All membrane-localized enzymes are coloured dark green in the image. First, dihydroxyacetone phosphate (or glycerone phosphate) from glycolysis is used by the cytosolic enzyme glycerol-3-phosphate dehydrogenase [NAD(+)] to synthesize sn-glycerol 3-phosphate. Second, the mitochondrial outer membrane enzyme glycerol-3-phosphate acyltransferase esterifies an acyl-group to the sn-1 position of sn-glycerol 3-phosphate to form 1-acyl-sn-glycerol 3-phosphate (lysophosphatidic acid or LPA). Third, the enzyme 1-acyl-sn-glycerol-3-phosphate acyltransferase converts LPA into phosphatidic acid (PA or 1,2-diacyl-sn-glycerol 3-phosphate) by esterifying an acyl-group to the sn-2 position of the glycerol backbone. PA is then transferred to the inner mitochondrial membrane to continue cardiolipin synthesis. Fourth, magnesium-dependent phosphatidate cytidylyltransferase catalyzes the conversion of PA into CDP-diacylglycerol. Fifth, CDP-diacylglycerol--glycerol-3-phosphate 3-phosphatidyltransferase synthesizes phosphatidylglycerophosphate (PGP). Sixth, phosphatidylglycerophosphatase and protein-tyrosine phosphatase dephosphorylates PGP to form phosphatidylglycerol (PG). Last, cardiolipin synthase catalyzes the synthesis of cardiolipin by transferring a phosphatidyl group from a second CDP-diacylglycerol to PG. It requires a divalent metal cation cofactor.

References
PMID 15057822, PMID 22673903, PMID 15489334, PMID 15632090